One subsystem of Mada106 (Talon-Jost/SynCom), a genome-scale metabolic model of an organism or community that the file does not name: 14 reactions and 8 genes.

- H2O + Cystathionine => Pyruvate + NH3 + Homocysteine in the cytosol. Cystathionine L-homocysteine-lyase (deaminating) (EC 4.4.1.13, 4.4.1.6, 4.4.1.8), encoded by gnl_DSMZ_unitig_0_quiver_consensus_1153011_1154315 or gnl_DSMZ_unitig_0_quiver_consensus_1877737_1876727 or gnl_DSMZ_unitig_0_quiver_consensus_2509802_2508678 or gnl_DSMZ_unitig_0_quiver_consensus_958988_957942.
- H2O + L-Cystine <=> Pyruvate + NH3 + Thiocysteine in the cytosol. L-Cystine L-Cysteine-lyase (deaminating) (EC 4.4.1.1, 4.2.1.15), encoded by gnl_DSMZ_unitig_0_quiver_consensus_1153011_1154315 or gnl_DSMZ_unitig_0_quiver_consensus_1877737_1876727 or gnl_DSMZ_unitig_0_quiver_consensus_2509802_2508678 or gnl_DSMZ_unitig_0_quiver_consensus_958988_957942. KEGG R02408; MetaNetX MNXR96943.
- Homocysteine + 5-Methyltetrahydropteroyltri-L-glutamate => L-Methionine + Tetrahydropteroyltri-L-glutamate in the cytosol. 5-Methyltetrahydropteroyltri-L-glutamate:L-homocysteine S-methyltransferase (EC 2.1.1.14), no gene assigned. KEGG R04405; MetaNetX MNXR101555.
- 5-Methyltetrahydropteroyltri-L-glutamate + Selenohomocysteine <=> Tetrahydropteroyltri-L-glutamate + Selenomethionine in the cytosol. 5-methyltetrahydropteroyltri-L-glutamate:L-selenohomocysteine Se-methyltransferase (EC 2.1.1.13), encoded by gnl_DSMZ_unitig_0_quiver_consensus_1622455_1626033.
- O-Acetyl-L-serine + H2S2O3 <=> H+ + Acetate + S-sulfocysteine in the cytosol. O3-Acetyl-L-serine acetate-lyase (adding hydrogen sulfide) (EC 2.5.1.47), encoded by gnl_DSMZ_unitig_0_quiver_consensus_2511238_2509865 or gnl_DSMZ_unitig_0_quiver_consensus_2780097_2779180. KEGG R03132; MetaNetX MNXR95415.
- O-Acetyl-L-serine + Selenide <=> H+ + Acetate + L-Selenocysteine in the cytosol. cysteine synthase (Selenide) (EC 2.5.1.47), encoded by gnl_DSMZ_unitig_0_quiver_consensus_2511238_2509865 or gnl_DSMZ_unitig_0_quiver_consensus_2780097_2779180. KEGG R03601; MetaNetX MNXR95414.
- O-Acetyl-L-serine + Selenide => H+ + Acetate + Selenocysteine in the cytosol. O3-Acetyl-L-serine acetate-lyase (adding hydrogen sulfide) (EC 2.5.1.47), encoded by gnl_DSMZ_unitig_0_quiver_consensus_2511238_2509865 or gnl_DSMZ_unitig_0_quiver_consensus_2780097_2779180. KEGG R03601; MetaNetX MNXR95414.
- H2O + Selenocystathionine => Pyruvate + NH3 + Selenohomocysteine in the cytosol. Selenocystathionine L-homocysteine-lyase (deaminating) (EC 4.4.1.13, 4.4.1.6, 4.4.1.8), encoded by gnl_DSMZ_unitig_0_quiver_consensus_1153011_1154315 or gnl_DSMZ_unitig_0_quiver_consensus_1877737_1876727 or gnl_DSMZ_unitig_0_quiver_consensus_2509802_2508678 or gnl_DSMZ_unitig_0_quiver_consensus_958988_957942. KEGG R04941; MetaNetX MNXR104316.
- O-Acetyl-L-serine + H2S2O3 + trdrd => H+ + Acetate + L-Cysteine + Sulfite + trdox in the cytosol. O3-acetyl-L-serine:thiosulfate 2-amino-2-carboxyethyltransferase (reducing, L-cysteine-forming) (EC 2.5.1.49), encoded by gnl_DSMZ_unitig_0_quiver_consensus_1153011_1154315 or gnl_DSMZ_unitig_0_quiver_consensus_1877812_1876727 or gnl_DSMZ_unitig_0_quiver_consensus_2511238_2509865 or gnl_DSMZ_unitig_0_quiver_consensus_2780097_2779180. KEGG R04859; MetaNetX MNXR95636.
- H2O + L-Cysteine => H+ + Pyruvate + NH3 + H2S in the cytosol. L-Cysteine hydrogen-sulfide-lyase (deaminating; pyruvate-forming) (EC 4.4.1.1, 4.2.1.15), encoded by gnl_DSMZ_unitig_0_quiver_consensus_1153011_1154315 or gnl_DSMZ_unitig_0_quiver_consensus_1877737_1876727 or gnl_DSMZ_unitig_0_quiver_consensus_2509802_2508678 or gnl_DSMZ_unitig_0_quiver_consensus_958988_957942. KEGG R00782; MetaNetX MNXR96994.
- H2S + O-Acetyl-L-serine => Acetate + L-Cysteine in the cytosol. O3-acetyl-L-serine:hydrogen-sulfide 2-amino-2-carboxyethyltransferase (EC 2.5.1.47), encoded by gnl_DSMZ_unitig_0_quiver_consensus_2511238_2509865 or gnl_DSMZ_unitig_0_quiver_consensus_2780097_2779180. KEGG R00897; MetaNetX MNXR97007.
- H2O + H+ + S-Alkyl-L-cysteine => Pyruvate + NH3 + Alkyl thiol in the cytosol. S-Alkyl-L-cysteine alkylthiol-lyase (deaminating) (EC 4.4.1.13, 4.4.1.6, 4.4.1.8), encoded by gnl_DSMZ_unitig_0_quiver_consensus_1153011_1154315 or gnl_DSMZ_unitig_0_quiver_consensus_1877737_1876727 or gnl_DSMZ_unitig_0_quiver_consensus_2509802_2508678 or gnl_DSMZ_unitig_0_quiver_consensus_958988_957942. KEGG R02953; MetaNetX MNXR107849.
- H2O + H+ + S-Aryl-L-cysteine => Pyruvate + NH3 + RSH in the cytosol. RS-CH2-CH(NH3+)COO- thiol-lyase (deaminating) (EC 4.4.1.13, 4.4.1.6, 4.4.1.8), encoded by gnl_DSMZ_unitig_0_quiver_consensus_1153011_1154315 or gnl_DSMZ_unitig_0_quiver_consensus_1877737_1876727 or gnl_DSMZ_unitig_0_quiver_consensus_2509802_2508678 or gnl_DSMZ_unitig_0_quiver_consensus_958988_957942. KEGG R03528; MetaNetX MNXR108231.
- H2O + (2R)-2-azaniumyl-4-{[(2R)-2-azaniumyl-2-carboxylatoethyl]sulfanyl}butanoate => Pyruvate + NH3 + Homocysteine in the cytosol. L-cystathionine L-homocysteine-lyase (deaminating; pyruvate-forming) (EC 4.4.1.13, 4.4.1.6, 4.4.1.8), encoded by gnl_DSMZ_unitig_0_quiver_consensus_1153011_1154315 or gnl_DSMZ_unitig_0_quiver_consensus_1877737_1876727 or gnl_DSMZ_unitig_0_quiver_consensus_2509802_2508678 or gnl_DSMZ_unitig_0_quiver_consensus_958988_957942.

Subsystem: seleno-amino acid biosynthesis (plants)